# Cardiolipin Biosynthesis CL(13:0/18:2(9Z,11Z)/23:0/23:0) (SMP0270043)

Organism: Mus musculus
Category: Metabolite Pathway / Metabolic

## Description
Cardiolipin (CL) is an important component of the inner mitochondrial membrane where it constitutes about 20% of the total lipid composition. It is essential for the optimal function of numerous enzymes that are involved in mitochondrial energy metabolism (Wikipedia). Cardiolipin biosynthesis occurs mainly in the mitochondria, but there also exists an alternative synthesis route for CDP-diacylglycerol that takes place in the endoplasmic reticulum. This second route may supplement this pathway. All membrane-localized enzymes are coloured dark green in the image. First, dihydroxyacetone phosphate (or glycerone phosphate) from glycolysis is used by the cytosolic enzyme glycerol-3-phosphate dehydrogenase [NAD(+)] to synthesize sn-glycerol 3-phosphate. Second, the mitochondrial outer membrane enzyme glycerol-3-phosphate acyltransferase esterifies an acyl-group to the sn-1 position of sn-glycerol 3-phosphate to form 1-acyl-sn-glycerol 3-phosphate (lysophosphatidic acid or LPA). Third, the enzyme 1-acyl-sn-glycerol-3-phosphate acyltransferase converts LPA into phosphatidic acid (PA or 1,2-diacyl-sn-glycerol 3-phosphate) by esterifying an acyl-group to the sn-2 position of the glycerol backbone. PA is then transferred to the inner mitochondrial membrane to continue cardiolipin synthesis. Fourth, magnesium-dependent phosphatidate cytidylyltransferase catalyzes the conversion of PA into CDP-diacylglycerol. Fifth, CDP-diacylglycerol--glycerol-3-phosphate 3-phosphatidyltransferase synthesizes phosphatidylglycerophosphate (PGP). Sixth, phosphatidylglycerophosphatase and protein-tyrosine phosphatase dephosphorylates PGP to form phosphatidylglycerol (PG). Last, cardiolipin synthase catalyzes the synthesis of cardiolipin by transferring a phosphatidyl group from a second CDP-diacylglycerol to PG. It requires a divalent metal cation cofactor.

## References
PMID 3027100, PMID 3755721, PMID 3015943, PMID 1721057, PMID 16682971, PMID 16141072